One subsystem of Generated by homology with MetaCyc database (JunGeng/Microbiota-D3), a genome-scale metabolic model of Phocaeicola plebeius DSM 17135: 4 reactions and 3 genes.

- ATP + dUDP -> ADP + dUTP in the system. dUDP kinase (EC 2.7.4.6), encoded by ndk [WP_007564057.1]. Rhea 28583; KEGG R02331.
- dUTP + H2O -> dUMP + diphosphate + H+ in the system. dUTP diphosphatase;dUTP pyrophosphohydrolase;deoxyuridine 5'-triphosphate nucleotidohydrolase;deoxyuridine triphosphatase (EC 3.6.1.23, 3.6.1.9), encoded by dut [WP_007559946.1]. Rhea 10249; KEGG R02100.
- ATP + dTDP -> ADP + dTTP in the system. dTDP kinase (EC 2.7.4.6), encoded by BACPLE_RS05720 [WP_007559755.1] or ndk [WP_007564057.1]. Rhea 27683; KEGG R02093.
- ATP + dCDP -> ADP + dCTP in the system. dCDP kinase (EC 2.7.4.6), encoded by BACPLE_RS05720 [WP_007559755.1] or ndk [WP_007564057.1]. Rhea 27679; KEGG R02326.

Subsystem: pyrimidine deoxyribonucleotides de novo biosynthesis III